One subsystem of filtered-Reactions.tbl (DriesClose/Validation-PaRMMoSaHN), a genome-scale metabolic model of an organism or community that the file does not name: 11 reactions and 5 genes.

- 2-Oxoglutarate + L-Leucine <=> L-Glutamate + 4MOP in the cytosol. L-Leucine:2-oxoglutarate aminotransferase (EC 2.6.1.42), encoded by OCPOBL_25670.
- 2-Oxoglutarate + L-Valine <=> L-Glutamate + 3-Methyl-2-oxobutanoate in the cytosol. L-Valine:2-oxoglutarate aminotransferase (EC 2.6.1.42), encoded by OCPOBL_25670.
- 2-Oxoglutarate + L-Isoleucine <=> L-Glutamate + 3MOP in the cytosol. L-Isoleucine:2-oxoglutarate aminotransferase (EC 2.6.1.42), encoded by OCPOBL_25670.
- NAD + CoA + 3MOP => CO2 + NADH + 2-Methylbutyryl-CoA in the cytosol. (S)-3-methyl-2-oxopentanoate:NAD+ 2-oxidoreductase (CoA-methylbutanoylating) (EC 1.2.1.25), encoded by OCPOBL_27255.
- NAD + CoA + 3-Methyl-2-oxobutanoate => CO2 + NADH + Isobutyryl-CoA in the cytosol. 3-methyl-2-oxobutanoate:NAD+ oxidoreductase (CoA-mehtylpropanoylating) (EC 1.2.1.25), encoded by OCPOBL_27255.
- NAD + CoA + 4MOP => CO2 + NADH + Isovaleryl-CoA in the cytosol. 4-methyl-2-oxopentanoate:NAD+ oxidoreductase (CoA-mehtylpropanoylating) (EC 1.2.1.25), encoded by OCPOBL_27255.
- H+ + FAD + Isovaleryl-CoA => FADH2 + Dimethylacryloyl-CoA in the cytosol. 3-Methylbutanoyl-CoA:(acceptor) 2,3-oxidoreductase (EC 1.3.8.4), no gene assigned.
- ATP + H2CO3 + Dimethylacryloyl-CoA => H+ + ADP + Phosphate + 3-Methylglutaconyl-CoA in the cytosol. 3-Methylcrotonoyl-CoA:carbon-dioxide ligase (ADP-forming) (EC 6.4.1.4), encoded by (OCPOBL_02505 or OCPOBL_03345) and OCPOBL_06145.
- HMG-CoA <=> H2O + 3-Methylglutaconyl-CoA in the cytosol. (S)-3-Hydroxy-3-methylglutaryl-CoA hydro-lyase (trans-3-methylglutaconyl-CoA-forming) (EC 4.2.1.18), no gene assigned.
- HMG-CoA => Acetyl-CoA + Acetoacetate in the cytosol. (S)-3-hydroxy-3-methylglutaryl-CoA acetoacetate-lyase (acetyl-CoA-forming) (EC 4.1.3.4), no gene assigned.
- 3-Hydroxy-3-(4-methylpent-3-en-1-yl)glutaryl-CoA <=> Acetate + 7-Methyl-3-oxo-6-octenoyl-CoA in the cytosol. 3-hydroxy-3-(4-methylpent-3-en-1-yl)glutaryl-CoA acetate-lyase (7-methyl-3-oxooct-6-enoyl-CoA-forming) (EC 4.1.3.4), no gene assigned.

Subsystem: L-leucine degradation I